# Cardiolipin Biosynthesis CL(18:0/20:0/20:4(8Z,11Z,14Z,17Z)/22:0) (SMP0099289, PW100312)

Organism: Drosophila melanogaster
Category: Metabolic

## Description
Cardiolipin (CL) is an important component of the inner mitochondrial membrane where it constitutes about 20% of the total lipid composition. It is essential for the optimal function of numerous enzymes that are involved in mitochondrial energy metabolism (Wikipedia). Cardiolipin biosynthesis occurs mainly in the mitochondria, but there also exists an alternative synthesis route for CDP-diacylglycerol that takes place in the endoplasmic reticulum. This second route may supplement this pathway. All membrane-localized enzymes are coloured dark green in the image. First, dihydroxyacetone phosphate (or glycerone phosphate) from glycolysis is used by the cytosolic enzyme glycerol-3-phosphate dehydrogenase [NAD(+)] to synthesize sn-glycerol 3-phosphate. Second, the mitochondrial outer membrane enzyme glycerol-3-phosphate acyltransferase esterifies an acyl-group to the sn-1 position of sn-glycerol 3-phosphate to form 1-acyl-sn-glycerol 3-phosphate (lysophosphatidic acid or LPA). Third, the enzyme 1-acyl-sn-glycerol-3-phosphate acyltransferase converts LPA into phosphatidic acid (PA or 1,2-diacyl-sn-glycerol 3-phosphate) by esterifying an acyl-group to the sn-2 position of the glycerol backbone. PA is then transferred to the inner mitochondrial membrane to continue cardiolipin synthesis. Fourth, magnesium-dependent phosphatidate cytidylyltransferase catalyzes the conversion of PA into CDP-diacylglycerol. Fifth, CDP-diacylglycerol--glycerol-3-phosphate 3-phosphatidyltransferase synthesizes phosphatidylglycerophosphate (PGP). Sixth, phosphatidylglycerophosphatase and protein-tyrosine phosphatase dephosphorylates PGP to form phosphatidylglycerol (PG). Last, cardiolipin synthase catalyzes the synthesis of cardiolipin by transferring a phosphatidyl group from a second CDP-diacylglycerol to PG. It requires a divalent metal cation cofactor.

## Reactions and transport
1. NADH + Dihydroxyacetone phosphate + Hydrogen Ion => NAD + Glycerol 3-phosphate; catalysed by Glycerol-3-phosphate dehydrogenase [NAD(+)], cytoplasmic (Gpdh)
2. Stearoyl-CoA + Glycerol 3-phosphate => Coenzyme A + LPA(18:0/0:0); catalysed by BcDNA.GH07066 (mino)
3. Eicosanoyl-CoA + LPA(18:0/0:0) => Coenzyme A + PA(18:0/20:0); catalysed by 1-acyl-sn-glycerol-3-phosphate acyltransferase (Agpat1)
4. Transport: PA(18:0/20:0) [Mitochondrial Outer Membrane] => PA(18:0/20:0) [Mitochondrial Inner Membrane]
5. PA(18:0/20:0) + Cytidine triphosphate => CDP-DG(18:0/20:0) + Pyrophosphate; catalysed by Phosphatidate cytidylyltransferase (CdsA-RA); EC 2.7.7.41
6. CDP-DG(18:0/20:0) + Glycerol 3-phosphate => Cytidine monophosphate + PGP(18:0/20:0); catalysed by CDP-diacylglycerol--glycerol-3-phosphate 3-phosphatidyltransferase (PL D); EC 2.7.8.5
7. Water + PGP(18:0/20:0) => PG(18:0/20:0) + Phosphate; catalysed by Phosphatidylglycerophosphatase and protein-tyrosine phosphatase 1 (PTPMT1)
8. CDP-DG(20:4(8Z,11Z,14Z,17Z)/22:0) + PG(18:0/20:0) => Cytidine monophosphate + CL(18:0/20:0/20:4(8Z,11Z,14Z,17Z)/22:0); catalysed by Probable cardiolipin synthase (CMP-forming) (CLS)

## Linked pathways
Glycolysis via Dihydroxyacetone phosphate

## Proteins
Phosphatidate cytidylyltransferase (CdsA-RA, B6IDT4); BcDNA.GH07066 (mino, Q9Y137); 1-acyl-sn-glycerol-3-phosphate acyltransferase (Agpat1, Q9VYJ4); Glycerol-3-phosphate dehydrogenase [NAD(+)], cytoplasmic (Gpdh, Q9VML0); CDP-diacylglycerol--glycerol-3-phosphate 3-phosphatidyltransferase (PL D, Q9VE36); Phosphatidylglycerophosphatase and protein-tyrosine phosphatase 1 (PTPMT1, Q9VCI6); Probable cardiolipin synthase (CMP-forming) (CLS, Q9VBN4)

## Metabolites
CDP-DG(18:0/20:0); CDP-DG(20:4(8Z,11Z,14Z,17Z)/22:0); CL(18:0/20:0/20:4(8Z,11Z,14Z,17Z)/22:0); Coenzyme A; Cytidine monophosphate; Cytidine triphosphate; Dihydroxyacetone phosphate; Eicosanoyl-CoA; Glycerol 3-phosphate; Hydrogen Ion; LPA(18:0/0:0); NAD; NADH; PA(18:0/20:0); PG(18:0/20:0); PGP(18:0/20:0); Phosphate; Pyrophosphate; Stearoyl-CoA; Water